Path2Models BMID000000141701: Phenylpropanoid biosynthesis
Organism: Rickettsia massiliae str. AZT80
1 reaction and 1 gene.
The model assigns no subsystems; reactions are grouped by the KEGG pathway of their KEGG reaction, so a group may be only a fragment of its pathway. Arrows are two-way because the pipeline did not curate directions.

reaction | equation | compartment | EC | gene rule | PMID
beta-D-Glucosyl-2-coumarinate glucohydrolase | H2O + cis-beta-D-glucosyl-2-hydroxycinnamate ⇌ cis-2-coumarate + D-glucopyranose | intracellular | 3.2.1.21 | RMB_02475 | -